1689.0 (lanl/friendlyNets): Exchange and demand reactions
Organism: Bifidobacterium dentium
73 reactions.

Boundary reactions, extracellular space, both ways: L-methionine R-oxide; Pb; Salicin; L-Proline; Na+; Cd2+; GLUM; D-Fructose; H2O; Cu2+; H+; L-Leucine; D-Mannitol; Cys-Gly; GLCN; NH3; Ni2+; Maltose; K+; Glycerol; Phosphate; L-Methionine; Zn2+; D-Glucose; Sucrose; Dulcose; L-Glutamate; GABA; L-Arginine; Xylose; D-Methionine; N-Acetyl-D-glucosamine; Gly-Cys; Ursin; XAN; L-Asparagine; Riboflavin; L-Arabinose; Amylotriose; Sorbitol; Galactose; D-Mannose; L-Tryptophan; Mn2+; Co2+; L-Methionine S-oxide; Cl-; Hg2+; TRHL; HYXN; Mg; Maltohexaose; L-Tyrosine; L-Isoleucine; BIOT; L-Glutamine; L-Valine; Thiamin; L-Phenylalanine; L-Lysine; Ala-Ala; fe3; CO2.
Boundary reactions, cytosol, leaves the system: Biomass; glycogen(n-1); S-Adenosyl-4-methylthio-2-oxobutanoate.
Boundary reactions, extracellular space, leaves the system: 7-8-Diaminononanoate.
Boundary reactions, extracellular space, enters the system: GSH; Ca2+; 8-Amino-7-oxononanoate; Heme; Fe2+; 1,2-Diacyl-sn-glycerol dioctadecanoyl.